Inorganic Ion Transport and Metabolism in Anaerococcus vaginalis PH9
Subsystem of EMBL GEMs Anaerococcus vaginalis PH9, a genome-scale metabolic model of Anaerococcus vaginalis PH9. It holds 13 reactions and 5 genes.
The model file names no subsystems; reactions are grouped by the subsystem or pathway that their identifiers have in BiGG, VMH, KEGG or MetaCyc, so a group may be only a fragment of its pathway.

- H+ [cytosol] + 2 Chloride [periplasm] → 2 Chloride [cytosol] + H+ [periplasm]. Chloride transport out via proton antiport (2:1) (periplasm), encoded by WP_019115697.1.
- Enterochelin + 3 H2O → 3 2,3-dihydroxybenzoylserine + 3 H+ in the cytosol. Enterochelin Esterase (EC 3.1.1), no gene assigned.
- Hydrogen sulfide + 2 O2 → 2 H+ + Sulfate in the cytosol. Hydrogen sulfide oxidation, no gene assigned.
- 2 H+ [cytosol] + Magnesium [periplasm] ⇌ Magnesium [cytosol] + 2 H+ [periplasm]. Magnesium (Mg+2) transport in/out via proton antiport (periplasm), no gene assigned.
- ATP [cytosol] + H2O [cytosol] + Magnesium [periplasm] → ADP [cytosol] + H+ [cytosol] + Magnesium [cytosol] + Phosphate [cytosol]. Magnesium (Mg+2) ABC transporter (ubtake, periplasm) (EC 3.6.3.2), encoded by WP_019116664.1.
- 2 Sodium [cytosol] + 3 H+ [periplasm] → 3 H+ [cytosol] + 2 Sodium [periplasm]. Sodium proton antiporter (H:NA is 1.5) (periplasm), no gene assigned.
- Ammonium [periplasm] ⇌ Ammonium [cytosol]. Ammonia reversible transport (periplasm), spontaneous (no gene).
- ATP [cytosol] + H2O [cytosol] + Phosphate [periplasm] → ADP [cytosol] + H+ [cytosol] + 2 Phosphate [cytosol]. Phosphate transport via ABC system (uptake, periplasm) (EC 3.6.3.27), no gene assigned.
- ATP [cytosol] + H2O [cytosol] + Zinc [cytosol] → ADP [cytosol] + H+ [cytosol] + Phosphate [cytosol] + Zinc [periplasm]. Zinc (Zn+2) ABC transporter, efflux (periplasm) (EC 3.6.3.5), encoded by WP_019116674.1.
- ATP [cytosol] + H2O [cytosol] + Fe2+ [periplasm] → ADP [cytosol] + Fe2+ [cytosol] + H+ [cytosol] + Phosphate [cytosol]. Iron (II) transport via ABC system (periplasm), encoded by WP_019117247.1.
- Fe2+ [cytosol] + H+ [periplasm] → H+ [cytosol] + Fe2+ [periplasm]. Iron (Fe+2) transport out via proton antiport (periplasm), no gene assigned.
- H+ [periplasm] + Potassium [periplasm] → H+ [cytosol] + Potassium [cytosol]. Potassium transport in via proton symport (periplasm), encoded by WP_019116002.1.
- Potassium [cytosol] + H+ [periplasm] → H+ [cytosol] + Potassium [periplasm]. Potassium transport out via proton antiport (periplasm), no gene assigned.

Genes: WP_019115697.1, WP_019117247.1, WP_019116002.1, WP_019116664.1, WP_019116674.1